A KEGG organism pathway
Organism: Xanthomonas campestris pv. raphani (Prokaryotes > Bacteria > other Gammaproteobacteria > Xanthomonas)
The steps and any description are KEGG's general ones. This genome's genes are matched to them by orthology.

## Reaction sequence 1
(1) Acetyl-CoA + Oxaloacetate <=> Citrate. Citrate + CoA <=> Acetyl-CoA + H2O + Oxaloacetate (R00351, EC 2.3.3.1). Catalysed by citrate synthase: gltA (XCR_3575).
(2) Citrate <=> cis-Aconitate. Citrate <=> cis-Aconitate + H2O (R01325, EC 4.2.1.3). Catalysed by aconitate hydratase: acnA (XCR_2113); aconitate hydratase 2 / 2-methylisocitrate dehydratase: acnB (XCR_2116).
(3) cis-Aconitate <=> Isocitrate. Isocitrate <=> cis-Aconitate + H2O (R01900, EC 4.2.1.3). Catalysed by aconitate hydratase: acnA; aconitate hydratase 2 / 2-methylisocitrate dehydratase: acnB.
(4) Isocitrate => Glyoxylate. Isocitrate <=> Succinate + Glyoxylate (R00479, EC 4.1.3.1). Catalysed by isocitrate/methylisocitrate lyase: aceA (XCR_4275).
(5) Acetyl-CoA + Glyoxylate <=> (S)-Malate. (S)-Malate + CoA <=> Acetyl-CoA + H2O + Glyoxylate (R00472, EC 2.3.3.9). Catalysed by malate synthase: aceB (XCR_4276).
(6) (S)-Malate <=> Oxaloacetate. (S)-Malate + NAD+ <=> Oxaloacetate + NADH + H+ (R00342, EC 1.1.1.37). Catalysed by malate dehydrogenase: mdh (XCR_1121).

## Further reactions
Acetyl-CoA => Acetoacetyl-CoA. 2 Acetyl-CoA <=> CoA + Acetoacetyl-CoA (R00238, EC 2.3.1.9). Catalysed by acetyl-CoA C-acetyltransferase: XCR_4333, XCR_1555.
Acetoacetyl-CoA => (R)-3-Hydroxybutanoyl-CoA. (R)-3-Hydroxybutanoyl-CoA + NADP+ <=> Acetoacetyl-CoA + NADPH + H+ (R01977, EC 1.1.1.36). Catalysed by acetoacetyl-CoA reductase: XCR_3692, XCR_2566.
2-Phosphoglycolate => Glycolate. 2-Phosphoglycolate + H2O <=> Glycolate + Orthophosphate (R01334, EC 3.1.3.18). Catalysed by phosphoglycolate phosphatase: gph (XCR_0735), XCR_3529, XCR_3934.
Hydrogen peroxide => Oxygen. 2 Hydrogen peroxide <=> Oxygen + 2 H2O (R00009, EC 1.11.1.6). Catalysed by catalase: XCR_0324, XCR_0371, XCR_1329.
Glycine => L-Serine. 5,10-Methylenetetrahydrofolate + Glycine + H2O <=> Tetrahydrofolate + L-Serine (R00945, EC 2.1.2.1). Catalysed by glycine hydroxymethyltransferase: glyA (XCR_0854).
Hydroxypyruvate => D-Glycerate. D-Glycerate + NAD+ <=> Hydroxypyruvate + NADH + H+ (R01388, EC 1.1.1.81). Catalysed by glyoxylate/hydroxypyruvate/2-ketogluconate reductase: XCR_2884.
Hydroxypyruvate => D-Glycerate. D-Glycerate + NADP+ <=> Hydroxypyruvate + NADPH + H+ (R01392, EC 1.1.1.79, 1.1.1.81). Catalysed by glyoxylate/hydroxypyruvate/2-ketogluconate reductase: XCR_2884.
Glycine => Ammonia. Glycine + Tetrahydrofolate + NAD+ <=> 5,10-Methylenetetrahydrofolate + Ammonia + CO2 + NADH + H+ (R01221, EC 1.4.1.27). Catalysed by glycine cleavage system P protein (glycine dehydrogenase): gcvP (XCR_1334); dihydrolipoyl dehydrogenase: lpdA (XCR_0696), lpdA (XCR_1749); glycine cleavage system T protein (aminomethyltransferase): gcvT (XCR_3256); glycine cleavage system H protein: gcvH (XCR_3255).
Formate <=> CO2. Formate + NAD+ <=> H+ + CO2 + NADH (R00519, EC 1.17.1.9). Catalysed by formate dehydrogenase major subunit: XCR_3019.
Glycolate <=> Glyoxylate. Glycolate + NADP+ <=> Glyoxylate + NADPH + H+ (R00465, EC 1.1.1.79). Catalysed by glyoxylate/hydroxypyruvate/2-ketogluconate reductase: XCR_2884.
L-Glutamate => L-Glutamine. ATP + L-Glutamate + Ammonia <=> ADP + Orthophosphate + L-Glutamine (R00253, EC 6.3.1.2). Catalysed by glutamine synthetase: glnA (XCR_4344), glnA (XCR_2624), XCR_2626.
D-Glycerate => 2-Phospho-D-glycerate. D-Glycerate + ATP <=> 2-Phospho-D-glycerate + ADP (R08572, EC 2.7.1.165). Catalysed by glycerate 2-kinase: XCR_4576.
Acetate => Acetyl-CoA. ATP + Acetate + CoA <=> AMP + Diphosphate + Acetyl-CoA (R00235, EC 6.2.1.1). Catalysed by acetyl-CoA synthetase: acsA (XCR_0194).
4-Hydroxy-2-oxoglutarate <=> Pyruvate + Glyoxylate (R00470, EC 4.1.3.42). Catalysed by 2-dehydro-3-deoxyphosphogluconate aldolase / (4S)-4-hydroxy-2-oxoglutarate aldolase: XCR_2408.
N-Formylderivatives => Formate. N-Formyl-L-glutamate + H2O <=> Formate + L-Glutamate (R00525, EC 3.5.1.68). Catalysed by N-formylglutamate deformylase: hutG (XCR_1857).
N-Formylderivatives => Formate. 10-Formyltetrahydrofolate + H2O <=> Formate + Tetrahydrofolate (R00944, EC 3.5.1.10). Catalysed by formyltetrahydrofolate deformylase: purU (XCR_4196).

The pathway described above: Glyoxylate and dicarboxylate metabolism - Xanthomonas campestris pv. raphani
KEGG pathway xcp00630
Class: Metabolism > Carbohydrate metabolism

## Modules complete in this genome
Glyoxylate cycle (M00012)
Glycine cleavage system (M00621)
